Generated by homology with MetaCyc database (JunGeng/Microbiota-D3): tRNA-uridine 2-thiolation (bacteria)
Organism: Streptococcus equinus
3 reactions and 4 genes.

reaction | equation | compartment | EC | gene rule | PMID
cysteine desulfurase;L-cysteine:[protein cysteine] sulfurtransferase | L-cysteine + -Cys- -> L-alanine + C15812 | system | - | WP_024343899.1 or WP_045797974.1 | -
tRNA-specific 2-thiouridylase | ATP + A(H2) + TusE-S-sulfanylcysteine + a tRNA uridine34 -> AMP + an oxidized electron carrier + diphosphate + H+ + TusE-L-cysteine + a 2-thiouridine in tRNA | system | 2.8.1.13 | mnmA | -
5-carboxymethylaminomethyluridine-tRNA synthase | an oxidized electron carrier + glycine + GTP + (-)CH2H4folate + H2O + a 2-thiouridine in tRNA -> DIHYDROFOLATE-GLU-N + A(H2) + GDP + 2 H+ + phosphate + a 5-carboxymethylaminomethyl-2-thiouridine34 in tRNA | system | - | mnmG | -

Genes: WP_024343899.1, WP_045797974.1, mnmA, mnmG